1262915.0 (lanl/friendlyNets): Exchange and demand reactions
Organism: Phascolarctobacterium sp. CAG:266
82 reactions.

Boundary reactions, extracellular space, both ways: L-methionine R-oxide; Pb; L-Proline; Na+; Cd2+; Cbl; Glycerol-3-phosphate; L-Glutamate; Cu2+; L-Leucine; H+; chromate; Cys-Gly; NH3; hexanesulfonate; Phosphate; L-Methionine; Citrate; Zn2+; ethanesulfonate; Taurine; Spermidine; PAN; D-Methionine; L-Aspartate; L-Alanine; Gly-Cys; Putrescine; Allantoin; Vitamin B12r; D-Alanine; Cytosine; Thiamin; Fe2+; Maltose; Isethionate; butanesulfonate; L-Tryptophan; Phosphonate; Co2+; L-Methionine S-oxide; Hg2+; L-Cysteate; Succinate; MOPS; D-Ribose; Sulfoacetate; Mg; Sulfate; L-Isoleucine; Vitamin B12; methanesulfonate; Uracil; L-Glutamine; L-Valine; L-Lysine; Ciliatine; Calomide; Ala-Ala; Oxalate; Formate; H2O; fe3; O2; CO2.
Boundary reactions, cytosol, leaves the system: S-Adenosyl-4-methylthio-2-oxobutanoate; Biomass; glycogen(n-1).
Boundary reactions, extracellular space, enters the system: NADP; Mn2+; Folate; L-Histidine; AMP; K+; Ca2+; XAN; Heme; Dephospho-CoA; Glycogen; Cl-; BIOT; 1,2-Diacyl-sn-glycerol dioctadecanoyl.